D-Glutamine and D-glutamate metabolism in Gardnerella vaginalis
Subsystem of 2702.455 (emmamglass/bacterialvaginosis_interactions), a genome-scale metabolic model of Gardnerella vaginalis. It holds 3 reactions and 3 genes.
The model file names no subsystems; reactions are grouped by the subsystem or pathway that their identifiers have in BiGG, VMH, KEGG or MetaCyc, so a group may be only a fragment of its pathway.
The model names genes by KEGG entries, such as gva:HMPREF0424_1100. These are probably homologs, not this organism's own genes.

reaction | equation | compartment | EC | gene rule | PMID
rxn02286_c: UDP-N-acetylmuramate:L-alanine ligase (ADP-forming) | UDP-MurNAc + ATP + L-Alanine => UDP-N-acetylmuramoyl-L-alanine + ADP + Phosphate + H+ | cytosol | 6.3.2.8 | gva:HMPREF0424_1100 | -
rxn02008_c: UDP-N-acetylmuramoyl-L-alanine:D-glutamate ligase(ADP-forming) | D-Glutamate + UDP-N-acetylmuramoyl-L-alanine + ATP => UDP-N-acetylmuramoyl-L-alanyl-D-glutamate + ADP + Phosphate + H+ | cytosol | 6.3.2.9 | gva:HMPREF0424_1103 | -
rxn00193_c: Glutamate Racemase | L-Glutamate <=> D-Glutamate | cytosol | 5.1.1.3 | gva:HMPREF0424_0440 | -

Genes: gva:HMPREF0424_1100, gva:HMPREF0424_1103, gva:HMPREF0424_0440